AGORA2 Clostridium clostridioforme YL32: Folate metabolism
Organism: Clostridium clostridioforme YL32
13 reactions and 13 genes.

1. 4-amino-4-deoxychorismate synthase (ADCS), EC 2.6.1.85
   chorismate + L-glutamine => 4-amino-4-deoxychorismate + L-glutamate  (cytosol)
   Genes: Clostridium_clostridioforme_YL32__.RAST.CDS.177

2. dihydrofolate synthase (DHFS), EC 6.3.2.12
   ATP + Dihydropteroate + L-glutamate => ADP + 7,8-Dihydrofolate + H+ + phosphate  (cytosol)
   Genes: Clostridium_clostridioforme_YL32__.RAST.CDS.2177 and Clostridium_clostridioforme_YL32__.RAST.CDS.2177

3. dihydrofolate reductase (DHFOR2), EC 1.5.1.3
   7,8-Dihydrofolate + NADP+ <=> Folate + NADPH  (cytosol)
   Genes: Clostridium_clostridioforme_YL32__.RAST.CDS.7208 or Clostridium_clostridioforme_YL32__.RAST.CDS.7207

4. Dihydrofolate Reductase (DHFR), EC 1.5.1.3
   7,8-Dihydrofolate + H+ + NADPH <=> NADP+ + 5,6,7,8-Tetrahydrofolate  (cytosol)
   Genes: Clostridium_clostridioforme_YL32__.RAST.CDS.7208 or Clostridium_clostridioforme_YL32__.RAST.CDS.7207

5. TetrahydrofolateL-glutamate gamma-ligase (ADP-forming) (FPGS_tm), EC 6.3.2.17
   ATP + L-glutamate + 5,6,7,8-Tetrahydrofolate => ADP + H+ + phosphate + Tetrahydrofolyl-[Glu](2)  (cytosol)
   Genes: Clostridium_clostridioforme_YL32__.RAST.CDS.2177 and Clostridium_clostridioforme_YL32__.RAST.CDS.2177

6. Formate-Tetrahydrofolate Ligase (FTHFL), EC 6.3.2.17
   ATP + Formate + 5,6,7,8-Tetrahydrofolate => 10-Formyltetrahydrofolate + ADP + phosphate  (cytosol)
   Genes: Clostridium_clostridioforme_YL32__.RAST.CDS.1359

7. Folylpolyglutamate Synthetase (10Fthf) (FPGS7), EC 6.3.2.17
   10-Formyltetrahydrofolate + ATP + 4 L-glutamate => 10-formyltetrahydrofolate-[Glu](5) + ADP + 3 H2O + H+ + phosphate  (cytosol)
   Genes: Clostridium_clostridioforme_YL32__.RAST.CDS.2177 and Clostridium_clostridioforme_YL32__.RAST.CDS.2177

8. Methenyltetrahydrofolate Cyclohydrolase (MTHFC), EC 3.5.4.9
   H2O + 5,10-Methenyltetrahydrofolate <=> 10-Formyltetrahydrofolate + H+  (cytosol)
   Genes: Clostridium_clostridioforme_YL32__.RAST.CDS.1359 or (Clostridium_clostridioforme_YL32__.RAST.CDS.4330 and Clostridium_clostridioforme_YL32__.RAST.CDS.4330)

9. Meso-diaminopimelate D-dehydrogenase (DAPMDH), EC 1.4.1.16
   meso-2,6-Diaminoheptanedioate + H2O + NADP+ <=> H+ + L-2-Amino-6-oxopimelate + NADPH + Ammonium  (cytosol)
   Genes: Clostridium_clostridioforme_YL32__.RAST.CDS.7313 or Clostridium_clostridioforme_YL32__.RAST.CDS.7312

10. Formiminotetrahydrofolate Cyclodeaminase (Ec 4.3.1.4) (FORTHFC), EC 3.2.1.18
   5-Formiminotetrahydrofolate + 2 H+ <=> 5,10-Methenyltetrahydrofolate + Ammonium  (cytosol)
   Genes: Clostridium_clostridioforme_YL32__.RAST.CDS.4317

11. Methylenetetrahydrofolate Dehydrogenase (NADP) (MTHFD), EC 1.5.1.5
   5,10-Methylenetetrahydrofolate + NADP+ <=> 5,10-Methenyltetrahydrofolate + NADPH  (cytosol)
   Genes: Clostridium_clostridioforme_YL32__.RAST.CDS.4330 and Clostridium_clostridioforme_YL32__.RAST.CDS.4330

12. 5-Formethyltetrahydrofolate Cyclo-Ligase (FTHFCL), EC 6.3.3.2
   5-formyltetrahydrofolate(2-) + ATP => ADP + 5,10-Methenyltetrahydrofolate + phosphate  (cytosol)
   Genes: Clostridium_clostridioforme_YL32__.RAST.CDS.4049 or Clostridium_clostridioforme_YL32__.RAST.CDS.3978

13. methylenetetrahydrofolate reductase NADPH2 (METFR), EC 1.5.1.20
   5-Methyltetrahydrofolate + NADP+ <=> 2 H+ + 5,10-Methylenetetrahydrofolate + NADPH  (cytosol)
   Genes: Clostridium_clostridioforme_YL32__.RAST.CDS.6801 or Clostridium_clostridioforme_YL32__.RAST.CDS.7389